propene degradation in an organism or community that the file does not name
Subsystem of S35_minglc_871_04-11-2021 (andreas-wagner-uzh/community-assembly-2022), a genome-scale metabolic model of an organism or community that the file does not name. It holds 3 reactions.
The model file names no subsystems; reactions are grouped by the subsystem or pathway that their identifiers have in BiGG, VMH, KEGG or MetaCyc, so a group may be only a fragment of its pathway.

1. 2-(2-(S)-Hydroxypropylthio)ethanesulfonate dehydrogenase
   NAD + 2-(S)-Hydroxypropyl-CoM <-> NADH + H+ + 2-Oxopropyl-CoM  (cytosol)

2. (R)-2-hydroxypropyl-CoM:2-mercaptoethanesulfonate lyase
   2-(R)-Hydroxypropyl-CoM <-> CoM + (R)-1,2-Epoxypropane  (cytosol)

3. (S)-2-hydroxypropyl-CoM:2-mercaptoethanesulfonate lyase
   2-(S)-Hydroxypropyl-CoM <-> CoM + (S)-1,2-Epoxypropane  (cytosol)